One subsystem of AGORA 1.03 Clostridium scindens ATCC 35704, a genome-scale metabolic model of Clostridium scindens ATCC 35704: 21 reactions and 12 genes.

1. dihydroxy-acid dehydratase (2,3-dihydroxy-3-methylbutanoate), EC 4.2.1.9
   (R)-2,3-Dihydroxy-3-methylbutanoate => 3-methyl-2-oxobutanoate + H2O  (cytosol)
   Genes: 411468.9.peg.1387

2. 3-methyl-2-oxobutanoate synthase
   3-Carboxy-3-hydroxy-4-methylpentanoate + CoA + H+ <=> 3-methyl-2-oxobutanoate + Acetyl-CoA + H2O  (cytosol)
   Genes: 411468.9.peg.1811

3. Valine Transaminase, EC 2.6.1.42, 2.6.1.6
   2-Oxoglutarate + L-valine <=> 3-methyl-2-oxobutanoate + L-glutamate(1-)  (cytosol)
   Genes: 411468.9.peg.332

4. Isoleucine Transaminase, EC 2.6.1.42
   2-Oxoglutarate + L-isoleucine <=> 3-methyl-2-oxopentanoate + L-glutamate(1-)  (cytosol)
   Genes: 411468.9.peg.332

5. Leucine Transaminase, EC 2.6.1.42, 2.6.1.6, 2.6.1.67
   2-Oxoglutarate + L-leucine <=> 4-methyl-2-oxopentanoate + L-glutamate(1-)  (cytosol)
   Genes: 411468.9.peg.332

6. 3-isopropylmalate dehydrogenase (EC 1.1.1.85)
   3-Carboxy-2-hydroxy-4-methylpentanoate + NAD+ <=> 3-Carboxy-4-methyl-2-oxopentanoate + H+ + NADH  (cytosol)
   Genes: 411468.9.peg.1388

7. 2-Oxo-4-methyl-3-carboxypentanoate decarboxylation, EC 1.1.1.85
   3-Carboxy-4-methyl-2-oxopentanoate + H+ => 4-methyl-2-oxopentanoate + CO2  (cytosol)

8. 3-isopropylmalate dehydratase, EC 4.2.1.33
   3-Carboxy-2-hydroxy-4-methylpentanoate <=> 2-Isopropylmaleate + H2O  (cytosol)
   Genes: 411468.9.peg.3240 and 411468.9.peg.3241

9. 2-isopropylmalate hydratase, EC 4.2.1.33
   2-Isopropylmaleate + H2O <=> 3-Carboxy-3-hydroxy-4-methylpentanoate  (cytosol)
   Genes: 411468.9.peg.3240 and 411468.9.peg.3241

10. ketol-acid reductoisomerase (2,3-dihydroxy-3-methylbutanoate), EC 1.1.1.383, 1.1.1.86
   (R)-2,3-Dihydroxy-3-methylbutanoate + NADP+ <=> (S)-2-Acetolactate + H+ + NADPH  (cytosol)
   Genes: 411468.9.peg.1089

11. 2-Acetolactate pyruvate-lyase (carboxylating), EC 2.2.1.6
   (S)-2-Acetolactate + Thiamine diphosphate <=> Hydroxy ethyl Thiamin diphosphate + pyruvate  (cytosol)
   Genes: (411468.9.peg.1088 and 411468.9.peg.1386) or (411468.9.peg.330 and 411468.9.peg.331)

12. (S)-2-Aceto-2-hydroxybutanoate pyruvate-lyase (carboxylating)
   2-Oxobutanoate + Hydroxy ethyl Thiamin diphosphate <=> (S)-2-Aceto-2-hydroxybutanoate + Thiamine diphosphate  (cytosol)
   Genes: (411468.9.peg.1088 and 411468.9.peg.1386) or (411468.9.peg.330 and 411468.9.peg.331)

13. (S)-2-Aceto-2-hydroxybutanoate isomerase
   (S)-2-Aceto-2-hydroxybutanoate <=> (R)-3-Hydroxy-3-methyl-2-oxopentanoate  (cytosol)
   Genes: 411468.9.peg.1089

14. (R)-2,3-Dihydroxy-3-methylpentanoate:NADP+ oxidoreductase
   (R)-2,3-Dihydroxy-3-methylpentanoate + NADP+ <=> (R)-3-Hydroxy-3-methyl-2-oxopentanoate + H+ + NADPH  (cytosol)
   Genes: 411468.9.peg.1089

15. ketol-acid reductoisomerase (2-Acetolactate), EC 1.1.1.86
   (S)-2-Aceto-2-hydroxybutanoate + H+ + NADPH <=> (R)-2,3-Dihydroxy-3-methylpentanoate + NADP+  (cytosol)
   Genes: 411468.9.peg.1089

16. Dihydroxy-acid dehydratase (2,3-dihydroxy-3-methylpentanoate), EC 4.2.1.9
   (R)-2,3-Dihydroxy-3-methylpentanoate => 3-methyl-2-oxopentanoate + H2O  (cytosol)
   Genes: 411468.9.peg.1387

17. pyruvatethiamin diphosphate acetaldehydetransferase
   H+ + pyruvate + Thiamine diphosphate => CO2 + Hydroxy ethyl Thiamin diphosphate  (cytosol)
   Genes: (411468.9.peg.1088 and 411468.9.peg.1386) or (411468.9.peg.330 and 411468.9.peg.331)

18. Lipoamide synthase
   S-Acetyldihydrolipoamide + Thiamine diphosphate => Hydroxy ethyl Thiamin diphosphate + lipoamide  (cytosol)

19. (S)-2-Acetolactate isomerase
   (S)-2-Acetolactate <=> 2-Oxo-3-hydroxyisovalerate  (cytosol)
   Genes: 411468.9.peg.1089

20. ketol-acid reductoisomerase (2,3-dihydroxy-3-methylbutanoate)
   (R)-2,3-Dihydroxy-3-methylbutanoate + NADP+ <=> 2-Oxo-3-hydroxyisovalerate + H+ + NADPH  (cytosol)
   Genes: 411468.9.peg.1089

21. Methylmalonyl Coenzyme A Decarboxylase, EC 4.1.1.41, 4.1.1.9
   H+ + (S)-methylmalonyl-CoA(5-) => CO2 + Propanoyl-CoA  (cytosol)
   Genes: 411468.9.peg.1817

Subsystem: Valine, leucine, and isoleucine metabolism